Core_model_1_0_0_alpha (Subasree514/Flux_Simulations): L-valine degradation I
Organism: an organism or community that the file does not name
8 reactions.

1. BRANCHED-CHAINAMINOTRANSFERVAL-RXN:Branched-chain amino acid aminotransferase (BRANCHED_CHAINAMINOTRANSFERVAL_RXN_m), EC 2.6.1.42
   L-Valine + 2-KETOGLUTARATE <=> 2-KETO-ISOVALERATE + L-Glutamate  (mitochondrion)

2. 1.2.1.25-RXN (1.2.1.25_RXN_m)
   CO-A + NAD + 2-KETO-ISOVALERATE => ISOBUTYRYL-COA + CARBON-DIOXIDE + NADH  (mitochondrion)

3. MEPROPCOA-FAD-RXN:2-methylacyl-CoA dehydrogenase (MEPROPCOA_FAD_RXN_m), EC 1.3.99.12
   ISOBUTYRYL-COA [mitochondrion] + UBIQUINONE [mitochondrion innermembrane interacting with cristal space] => UBIQUINOL [mitochondrion innermembrane interacting with cristal space] + METHACRYL-COA [mitochondrion]

4. METHYLACYLYLCOA-HYDROXY-RXN:Enoyl-CoA hydratase (METHYLACYLYLCOA_HYDROXY_RXN_m), EC 4.2.1.17
   METHACRYL-COA + H2O => (S)-3-hydroxy-isobutanoyl-CoA  (mitochondrion)

5. 3-HYDROXYISOBUTYRYL-COA-HYDROLASE-RXN:NIL (3_HYDROXYISOBUTYRYL_COA_HYDROLASE_RXN_m), EC 3.1.2.4
   (S)-3-hydroxy-isobutanoyl-CoA + H2O => H+ + (S)-3-hydroxy-isobutanoate + CO-A  (mitochondrion)

6. RXN-11213 (RXN_11213_m)
   CO-A + NAD + CH3-MALONATE-S-ALD + H2O => H+ + PROPIONYL-COA + H2CO3 + NADH  (mitochondrion)

7. 3-HYDROXYISOBUTYRATE-DEHYDROGENASE-RXN:NIL (3_HYDROXYISOBUTYRATE_DEHYDROGENASE_RXN_m), EC 1.1.1.31
   (S)-3-hydroxy-isobutanoate + NAD => H+ + CH3-MALONATE-S-ALD + NADH  (mitochondrion)

8. BRANCHED-CHAINAMINOTRANSFERVAL-RXN:Branched-chain amino acid aminotransferase (BRANCHED_CHAINAMINOTRANSFERVAL_RXN_p), EC 2.6.1.42
   L-Valine + 2-KETOGLUTARATE <=> 2-KETO-ISOVALERATE + L-Glutamate  (plastid)